AGORA2 Escherichia coli O104 H4 str 01 09591: genome-scale metabolic model of Escherichia coli O104 H4 str 01 09591 (version 2.01)
AGORA2 reconstructs the metabolism of human-associated microbes: drafts from KBase/ModelSEED refined with the DEMETER pipeline (Heinken et al. 2023, PMID 36658342).

The model has 3555 reactions, 3099 metabolites and 1325 genes. Metabolites by compartment: cytosol 1983, extracellular space 558, periplasm 558.

Subsystems (reactions, genes):
- Transport, periplasmatic: 1151, 0
- Exchange/demand reaction: 578, 108
- Glycerophospholipid metabolism: 194, 71
- Drug metabolism: 185, 4
- Fatty acid synthesis: 120, 10
- Nucleotide interconversion: 85, 74
- Arginine and proline metabolism: 41, 61
- Reactions with no subsystem: 41, 19
- Cell wall biosynthesis: 40, 34
- Glycolysis/gluconeogenesis: 38, 70
- Pentose and glucuronate interconversions: 34, 44
- Pyruvate metabolism: 34, 70
- Xenobiotics metabolism: 34, 44
- Phenylalanine metabolism: 33, 40
- Valine, leucine, and isoleucine metabolism: 32, 36
- Pentose phosphate pathway: 31, 41
- Fructose and mannose metabolism: 31, 48
- Lipopolysaccharide biosynthesis: 31, 28
- Ubiquinone and other terpenoid-quinone biosynthesis: 29, 18
- Folate metabolism: 29, 30
- Methionine and cysteine metabolism: 28, 39
- Citric acid cycle: 25, 35
- Starch and sucrose metabolism: 24, 31
- Glycine, serine, alanine, and threonine metabolism: 23, 44
- Flavonoid, isoflavonoid, and polyphenol metabolism: 23, 20
- Pyrimidine synthesis: 23, 22
- Fatty acid oxidation: 21, 19
- Vitamin B12 metabolism: 21, 12
- Glyoxylate and dicarboxylate metabolism: 20, 37
- Aminosugar metabolism: 20, 34
- Biotin metabolism: 19, 12
- Lysine metabolism: 19, 22
- NAD metabolism: 19, 24
- Terpenoid backbone biosynthesis: 19, 14
- Tryptophan metabolism: 18, 23
- Peptide metabolism: 18, 9
- Purine catabolism: 17, 25
- Propanoate metabolism: 16, 31
- Histidine metabolism: 16, 18
- Galactose metabolism: 16, 22
- Pyrimidine catabolism: 15, 17
- Thiamine metabolism: 15, 22
- Vitamin B6 metabolism: 14, 17
- Vitamin B2 metabolism: 14, 18
- CoA synthesis: 13, 11
- Glutamate metabolism: 13, 20
- Sulfur metabolism: 13, 21
- Miscellaneous: 13, 30
- Glutathione metabolism: 12, 23
- Purine synthesis: 12, 13
- Alanine and aspartate metabolism: 11, 18
- Tyrosine metabolism: 10, 28
- Butanoate metabolism: 9, 8
- Beta-alanine metabolism: 9, 16
- Urea cycle: 9, 20
- Heme synthesis: 9, 9
- Ascorbate and aldarate metabolism: 8, 11
- Inositol phosphate metabolism: 8, 8
- Nitrogen metabolism: 7, 6
- Bile acid metabolism: 6, 2
- Plant polysaccharide degradation: 6, 6
- Others: 6, 8
- Sphingolipid metabolism: 6, 5
- Vitamin A metabolism: 6, 18
- Methane metabolism: 5, 6
- Nucleotide sugar metabolism: 5, 9
- Unassigned: 5, 8
- Nucleotide salvage pathway: 4, 6
- Phenylpropanoid biosynthesis: 4, 2
- Cholesterol metabolism: 4, 4
- Squalene and cholesterol synthesis: 4, 10
- O-glycan degradation: 4, 2
- Geraniol degradation: 4, 9
- Zeatin biosynthesis: 3, 3
- Fluorobenzoate degradation: 3, 1
- Benzoate degradation: 3, 2
- Aminobenzoate degradation: 3, 3
- N-glycan degradation: 3, 3
- Tetrahydrobiopterin metabolism: 3, 2
- Fatty acid biosynthesis: 3, 2
- Taurine and hypotaurine metabolism: 3, 7
- Selenoamino acid metabolism: 3, 5
- ROS detoxification: 3, 7
- Toluene degradation: 2, 3
- Heparan sulfate degradation: 2, 3
- Atrazine degradation: 2, 2
- Oxidative phosphorylation: 2, 3
- Steroid metabolism: 2, 4
- Biosynthesis of siderophore group nonribosomal peptides: 2, 3
- Polyketide sugar unit biosynthesis: 2, 1
- Nicotine degradation: 2, 2
- Primary amine metabolism: 2, 2
- Diterpenoid biosynthesis: 2, 1
- tRNA Charging: 2, 3
- Bile acid synthesis: 2, 14
- Histone phosphorylation: 2, 5
- Limonene and pinene degradation: 2, 3
- Naphthalene degradation: 2, 2
- Oxalate metabolism: 2, 2
- CoA catabolism: 2, 3
- Isoquinoline alkaloid biosynthesis: 2, 2
- Carbon fixation pathways in prokaryotes: 1, 4
- Glycine, serine and threonine metabolism: 1, 2
- Ether lipid metabolism: 1, 1
- Transport, extracellular: 1, 0
- C5-branched dibasic acid metabolism: 1, 2
- Arachidonic acid metabolism: 1, 2
- D-Arginine and D-ornithine metabolism: 1, 2
- Cyanoamino acid metabolism: 1, 3
- Lipoate metabolism: 1, 2
- Carbon fixation in photosynthetic organisms: 1, 1